Pathway: Degradation of aromatic compounds - Pseudomonas maumuensis
KEGG pathway pmam01220
Organism: Pseudomonas maumuensis (Prokaryotes > Bacteria > other Gammaproteobacteria > Pseudomonas)
Genes are placed on KEGG's reference pathway by orthology. The organism may not use every step.
Class: Pathway map

## Homoprotocatechuate degradation, homoprotocatechuate => 2-oxohept-3-enedioate (module M00533, complete in this genome)
1) 3,4-Dihydroxyphenylacetate => 2-Hydroxy-5-carboxymethylmuconate semialdehyde. 3,4-Dihydroxyphenylacetate + Oxygen <=> 2-Hydroxy-5-carboxymethylmuconate semialdehyde (R03303, EC 1.13.11.15). Catalysed by 3,4-dihydroxyphenylacetate 2,3-dioxygenase: hpaD (KSS90_12425).
2) 2-Hydroxy-5-carboxymethylmuconate semialdehyde => 5-Carboxymethyl-2-hydroxymuconate. 2-Hydroxy-5-carboxymethylmuconate semialdehyde + NAD+ + H2O <=> 5-Carboxymethyl-2-hydroxymuconate + NADH + H+ (R04418, EC 1.2.1.60). Catalysed by 5-carboxymethyl-2-hydroxymuconic-semialdehyde dehydrogenase: hpaE (KSS90_12430).
3) 5-Carboxymethyl-2-hydroxymuconate <=> 5-Carboxy-2-oxohept-3-enedioate (R04379, EC 5.3.3.10). Catalysed by 5-carboxymethyl-2-hydroxymuconate isomerase: KSS90_06695, KSS90_12420.
4) 5-Carboxy-2-oxohept-3-enedioate => 2-Hydroxyhepta-2,4-dienedioate. 5-Carboxy-2-oxohept-3-enedioate <=> 2-Hydroxyhepta-2,4-dienedioate + CO2 (R04380, EC 4.1.1.68). Catalysed by 5-oxopent-3-ene-1,2,5-tricarboxylate decarboxylase / 2-hydroxyhepta-2,4-diene-1,7-dioate isomerase: KSS90_12435, KSS90_12440.
5) 2-Hydroxyhepta-2,4-dienedioate => 2-Oxohept-3-enedioate. 2-Oxohept-3-enedioate <=> 2-Hydroxyhepta-2,4-dienedioate (R04134, EC 5.3.3.-). Catalysed by 5-oxopent-3-ene-1,2,5-tricarboxylate decarboxylase / 2-hydroxyhepta-2,4-diene-1,7-dioate isomerase: KSS90_12435, KSS90_12440.

## Further reactions
* 2-Hydroxymuconate <=> gamma-Oxalocrotonate (R03966, EC 5.3.2.6). Catalysed by 4-oxalocrotonate tautomerase: KSS90_11425.
* 4-Hydroxy-2-oxopentanoate => Pyruvate + Acetaldehyde. Acetaldehyde + Pyruvate <=> 4-Hydroxy-2-oxopentanoate (R00750, EC 4.1.3.39). Catalysed by 4-hydroxy 2-oxovalerate aldolase: dmpG (KSS90_10065).
* Acetaldehyde => Acetyl-CoA. Acetaldehyde + CoA + NAD+ <=> Acetyl-CoA + NADH + H+ (R00228, EC 1.2.1.10). Catalysed by acetaldehyde dehydrogenase: KSS90_10070.
* 2-Hydroxy-5-methyl-cis,cis-muconate <=> 2-Oxo-5-methyl-cis-muconate (R05389, EC 5.3.2.6). Catalysed by 4-oxalocrotonate tautomerase: KSS90_11425.
* 2-Oxo-2,3-dihydrofuran-5-acetate => 3-Oxoadipate. 2-Oxo-2,3-dihydrofuran-5-acetate + H2O <=> 3-Oxoadipate (R02991, EC 3.1.1.24). Catalysed by 3-oxoadipate enol-lactonase: pcaD (KSS90_20730).
* 3,4-Dihydroxybenzoate => 3-Carboxy-cis,cis-muconate. 3,4-Dihydroxybenzoate + Oxygen <=> 3-Carboxy-cis,cis-muconate (R01631, EC 1.13.11.3). Catalysed by protocatechuate 3,4-dioxygenase, alpha subunit: pcaG (KSS90_03605); protocatechuate 3,4-dioxygenase, beta subunit: pcaH (KSS90_03600).
* 3-Carboxy-cis,cis-muconate => 2-Carboxy-2,5-dihydro-5-oxofuran-2-acetate. 2-Carboxy-2,5-dihydro-5-oxofuran-2-acetate <=> 3-Carboxy-cis,cis-muconate (R03307, EC 5.5.1.2). Catalysed by 3-carboxy-cis,cis-muconate cycloisomerase: KSS90_20735.
* 2-Carboxy-2,5-dihydro-5-oxofuran-2-acetate => 2-Oxo-2,3-dihydrofuran-5-acetate. 2-Carboxy-2,5-dihydro-5-oxofuran-2-acetate <=> 2-Oxo-2,3-dihydrofuran-5-acetate + CO2 (R03470, EC 4.1.1.44). Catalysed by 4-carboxymuconolactone decarboxylase: KSS90_05165, pcaC (KSS90_15100), pcaC (KSS90_20725).
* 4-Hydroxybenzoate => 3,4-Dihydroxybenzoate. 4-Hydroxybenzoate + Oxygen + NADPH + H+ <=> 3,4-Dihydroxybenzoate + NADP+ + H2O (R01298, EC 1.14.13.2). Catalysed by p-hydroxybenzoate 3-monooxygenase: pobA (KSS90_11290).
* Phenol => 4-Hydroxybenzoate. 4-Hydroxybenzoate <=> Phenol + CO2 (R01238, EC 4.1.1.61). Catalysed by flavin prenyltransferase: ubiX (KSS90_03005).
* epsilon-Caprolactone => 6-Hydroxyhexanoic acid. epsilon-Caprolactone + H2O <=> 6-Hydroxyhexanoic acid (R03751, EC 3.1.1.83). Catalysed by epsilon-lactone hydrolase: KSS90_15610.
* (4R,7R)-4-Isopropenyl-7-methyl-2-oxo-oxepanone => (3R)-6-Hydroxy-3-isopropenyl-heptanoate. (4R,7R)-4-Isopropenyl-7-methyl-2-oxo-oxepanone + H2O <=> (3R)-6-Hydroxy-3-isopropenyl-heptanoate (R06390, EC 3.1.1.83). Catalysed by epsilon-lactone hydrolase: KSS90_15610.
* 1-Hydroxymethylnaphthalene => 1-Naphthaldehyde. 1-Hydroxymethylnaphthalene + NAD+ <=> 1-Naphthaldehyde + NADH + H+ (R06917, EC 1.1.1.1). Catalysed by S-(hydroxymethyl)glutathione dehydrogenase / alcohol dehydrogenase: KSS90_06150; alcohol dehydrogenase: yiaY (KSS90_13985).
* (2-Naphthyl)methanol => 2-Naphthaldehyde. (2-Naphthyl)methanol + NAD+ <=> 2-Naphthaldehyde + NADH + H+ (R06927, EC 1.1.1.1). Catalysed by S-(hydroxymethyl)glutathione dehydrogenase / alcohol dehydrogenase: KSS90_06150; alcohol dehydrogenase: yiaY.

## Modules complete in this genome
* Homoprotocatechuate degradation, homoprotocatechuate => 2-oxohept-3-enedioate (M00533)
